Synthesis and degradation of ketone bodies in Streptococcus thermophilus (strain ATCC BAA-491 / LMD-9)
Subsystem of Path2Models BMID000000140502, a genome-scale metabolic model of Streptococcus thermophilus (strain ATCC BAA-491 / LMD-9). It holds 2 reactions and 1 gene.
The model assigns no subsystems; reactions are grouped by the KEGG pathway of their KEGG reaction, so a group may be only a fragment of its pathway. Arrows are two-way because the pipeline did not curate directions.

reaction | equation | compartment | EC | gene rule | PMID
acetyl-CoA:acetoacetyl-CoA C-acetyltransferase (thioester-hydrolysing, carboxymethyl-forming) | H(+) + CoA + (3S)-3-hydroxy-3-methylglutaryl-CoA(5-) <=> acetoacetyl-CoA(4-) + H2O + acetyl-CoA(4-) | intracellular | 2.3.3.10, 4.1.3.5 | STER_0621 | -
(S)-3-hydroxy-3-methylglutaryl-CoA acetoacetate-lyase (acetyl-CoA-forming) | acetoacetate + acetyl-CoA(4-) <=> (3S)-3-hydroxy-3-methylglutaryl-CoA(5-) | intracellular | 4.1.3.4 | - | -